AGORA2 Escherichia coli O157 H7 EDL933: Miscellaneous
Organism: Escherichia coli O157 H7 EDL933
16 reactions and 32 genes.

1. ADP:alpha-D-aldose-1-phosphate adenylyltransferase (AAPAT)
   ADP + beta-L-Aldose 1-phosphate <-> ADP-aldose + phosphate  (cytosol)
   Genes: WP_001090366.1

2. Amide hydrolase (AMDH)
   Amide + H2O <-> R total + Ammonium  (cytosol)
   Genes: WP_001301638.1 or Z_RS25870

3. cyclic 2,3-diphosphoglycerate synthase (CSDPGS)
   2,3-bisphosphonato-D-glycerate(5-) + ATP + H+ <-> ADP + Cyclic 2,3-bisphospho-D-glycerate + phosphate  (cytosol)
   Genes: WP_001219242.1 or Z_RS18965

4. D-Glyceraldehyde 3-phosphate phosphatase (GLYALDPP)
   L-arginine + Glyceraldehyde 3-phosphate <-> H+ + L-N2-(2-Carboxyethyl)arginine + phosphate  (cytosol)
   Genes: WP_000357265.1 or Z_RS21420

5. Carboxylic Acid Dissociation (H2CO3D), EC 4.2.1.1
   CO2 + H2O <-> H+ + Bicarbonate  (cytosol)
   Genes: (WP_000658652.1 or Z_RS01995 or Z_RS00665) or WP_000651595.1

6. Peptidylproline Cis-Trans-Isomerase (HMR_9492), EC 5.2.1.8
   Peptidylproline-(Omega=0) <-> Peptidylproline-(Omega=180)  (cytosol)
   Genes: WP_000861334.1

7. Aminoacyl-tRNA Aminoacylhydrolase (HMR_9522), EC 3.1.1.29
   N-Substituted-Aminoacyl-tRNA + H2O -> N-Substituted-Amino-Acid + tRNA  (cytosol)
   Genes: Z_RS25095

8. S-Adenosyl-L-Methionine:2- (3-Carboxy-3-Aminopropyl)-L-Histidine Methyltransferase (HMR_9549), EC 2.1.1.98
   Peptide-2-[3-Carboxy-3-(Methylammonio)Propyl]-L-Histidine + S-Adenosyl-L-homocysteine + H+ <-> Peptide-2-(3-Carboxy-3-Aminopropyl)-L-Histidine + S-Adenosyl-L-methionine  (cytosol)
   Genes: WP_000068725.1 or Z_RS07195 or WP_000838078.1

9. alcohol:NAD+ oxidoreductase (OHNADOR)
   2-Hydroxymethylnaphthalene + NAD+ <-> 2-Naphthaldehyde + H+ + NADH  (cytosol)
   Genes: Z_RS10480 or Z_RS09425 or Z_RS27515 or WP_000737332.1 or Z_RS23555 or Z_RS01930

10. alcohol:NAD+ oxidoreductase (OHOR)
   1-Hydroxymethylnaphthalene + NAD+ <-> 1-Naphthaldehyde + H+ + NADH  (cytosol)
   Genes: WP_000737332.1 or Z_RS10480 or Z_RS09425 or Z_RS27515 or Z_RS01930 or Z_RS23555

11. Orthophosphoric-monoester phosphohydrolase (alkaline optimum) (OPMEPH)
   H2O + Phosphate monoester <-> H+ + alcohol + phosphate  (cytosol)
   Genes: WP_000985542.1 or WP_000114286.1

12. NAD+:peptide-diphthamide N-(ADP-D-ribosyl)transferase (PDT)
   NAD+ + Peptide diphthamide <-> H+ + Nicotinamide + Peptide N-(ADP-D-ribosyl)diphthamide  (cytosol)
   Genes: WP_000477811.1 or Z_RS28095

13. primary_alcohol:NAD+ oxidoreductase (POHNADOR)
   Primary alcohol + NAD+ <-> Aldehyde + H+ + NADH  (cytosol)
   Genes: Z_RS27515 or Z_RS10480 or Z_RS09425 or WP_000737332.1 or Z_RS23555 or Z_RS01930

14. [Acetyl-CoA carboxylase] phosphate phosphohydrolase (PPH)
   [Acetyl-CoA carboxylase] phosphate + H2O <-> [Acetyl-CoA carboxylase] + H+ + phosphate  (cytosol)
   Genes: WP_000057871.1 or WP_000482901.1

15. Peroxidase (Multiple Substrates) (PRDX), EC 1.11.1.21, 1.11.1.6, 1.11.1.7
   Hydrogen peroxide + methanol -> formaldehyde + 2 H2O  (cytosol)
   Genes: (Z_RS12965 or Z_RS28325 or Z_RS25795 or WP_000488340.1) or (Z_RS25795 or Z_RS28325)

16. Secondary_alcohol:NAD+ oxidoreductase (SOHOR)
   Secondary alcohol + NAD+ <-> H+ + Ketone + NADH  (cytosol)
   Genes: Z_RS09425 or Z_RS10480 or Z_RS27515 or WP_000737332.1 or Z_RS23555 or Z_RS01930

Genes: WP_001090366.1, WP_001301638.1, Z_RS25870, WP_001219242.1, Z_RS18965, WP_000357265.1, Z_RS21420, WP_000658652.1, Z_RS01995, Z_RS00665, WP_000651595.1, WP_000861334.1, Z_RS25095, WP_000068725.1, Z_RS07195, WP_000838078.1, Z_RS10480, Z_RS09425, Z_RS27515, WP_000737332.1, Z_RS23555, Z_RS01930, WP_000985542.1, WP_000114286.1, WP_000477811.1, Z_RS28095, WP_000057871.1, WP_000482901.1, Z_RS12965, Z_RS28325, Z_RS25795, WP_000488340.1